Organism: Homo sapiens

## Associated metabolites
TG(24:1(15Z)/18:3(6Z,9Z,12Z)/20:5(5Z,8Z,11Z,14Z,17Z)); TG(24:1(15Z)/18:3(6Z,9Z,12Z)/22:5(7Z,10Z,13Z,16Z,19Z)); TG(24:1(15Z)/18:3(6Z,9Z,12Z)/22:6(4Z,7Z,10Z,13Z,16Z,19Z)); TG(24:1(15Z)/18:3(6Z,9Z,12Z)/O-18:0); TG(24:1(15Z)/20:2n6/24:1(15Z)); TG(24:1(15Z)/20:2n6/18:2(9Z,12Z)); TG(24:1(15Z)/20:2n6/18:3(6Z,9Z,12Z)); TG(24:1(15Z)/20:2n6/20:2n6); TG(24:1(15Z)/20:2n6/20:3n6); TG(24:1(15Z)/20:2n6/20:4(5Z,8Z,11Z,14Z)); TG(24:1(15Z)/20:2n6/22:2(13Z,16Z)); TG(24:1(15Z)/20:2n6/22:4(7Z,10Z,13Z,16Z)); TG(24:1(15Z)/20:2n6/22:5(4Z,7Z,10Z,13Z,16Z)); TG(24:1(15Z)/20:2n6/18:3(9Z,12Z,15Z)); TG(24:1(15Z)/20:2n6/18:4(6Z,9Z,12Z,15Z)); TG(24:1(15Z)/20:2n6/20:4(8Z,11Z,14Z,17Z)); TG(24:1(15Z)/20:2n6/20:5(5Z,8Z,11Z,14Z,17Z)); TG(24:1(15Z)/20:2n6/22:5(7Z,10Z,13Z,16Z,19Z)); TG(24:1(15Z)/20:2n6/22:6(4Z,7Z,10Z,13Z,16Z,19Z)); TG(24:1(15Z)/20:2n6/O-18:0); TG(24:1(15Z)/20:3n6/24:1(15Z)); TG(24:1(15Z)/20:3n6/18:2(9Z,12Z)); TG(24:1(15Z)/20:3n6/18:3(6Z,9Z,12Z)); TG(24:1(15Z)/20:3n6/20:2n6); TG(24:1(15Z)/20:3n6/20:3n6); TG(24:1(15Z)/20:3n6/20:4(5Z,8Z,11Z,14Z)); TG(24:1(15Z)/20:3n6/22:2(13Z,16Z)); TG(24:1(15Z)/20:3n6/22:4(7Z,10Z,13Z,16Z)); TG(24:1(15Z)/20:3n6/22:5(4Z,7Z,10Z,13Z,16Z)); TG(24:1(15Z)/20:3n6/18:3(9Z,12Z,15Z)); TG(24:1(15Z)/20:3n6/18:4(6Z,9Z,12Z,15Z)); TG(24:1(15Z)/20:3n6/20:4(8Z,11Z,14Z,17Z)); TG(24:1(15Z)/20:3n6/20:5(5Z,8Z,11Z,14Z,17Z)); TG(24:1(15Z)/20:3n6/22:5(7Z,10Z,13Z,16Z,19Z)); TG(24:1(15Z)/20:3n6/22:6(4Z,7Z,10Z,13Z,16Z,19Z)); TG(24:1(15Z)/20:3n6/O-18:0); TG(24:1(15Z)/20:4(5Z,8Z,11Z,14Z)/24:1(15Z)); TG(24:1(15Z)/20:4(5Z,8Z,11Z,14Z)/18:2(9Z,12Z)); TG(24:1(15Z)/20:4(5Z,8Z,11Z,14Z)/18:3(6Z,9Z,12Z)); TG(24:1(15Z)/20:4(5Z,8Z,11Z,14Z)/20:2n6); TG(24:1(15Z)/20:4(5Z,8Z,11Z,14Z)/20:3n6); TG(24:1(15Z)/20:4(5Z,8Z,11Z,14Z)/20:4(5Z,8Z,11Z,14Z)); TG(24:1(15Z)/20:4(5Z,8Z,11Z,14Z)/22:2(13Z,16Z)); TG(24:1(15Z)/20:4(5Z,8Z,11Z,14Z)/22:4(7Z,10Z,13Z,16Z)); TG(24:1(15Z)/20:4(5Z,8Z,11Z,14Z)/22:5(4Z,7Z,10Z,13Z,16Z)); TG(24:1(15Z)/20:4(5Z,8Z,11Z,14Z)/18:3(9Z,12Z,15Z)); TG(24:1(15Z)/20:4(5Z,8Z,11Z,14Z)/18:4(6Z,9Z,12Z,15Z)); TG(24:1(15Z)/20:4(5Z,8Z,11Z,14Z)/20:4(8Z,11Z,14Z,17Z)); TG(24:1(15Z)/20:4(5Z,8Z,11Z,14Z)/20:5(5Z,8Z,11Z,14Z,17Z)); TG(24:1(15Z)/20:4(5Z,8Z,11Z,14Z)/22:5(7Z,10Z,13Z,16Z,19Z)); TG(24:1(15Z)/20:4(5Z,8Z,11Z,14Z)/22:6(4Z,7Z,10Z,13Z,16Z,19Z)); TG(24:1(15Z)/20:4(5Z,8Z,11Z,14Z)/O-18:0); TG(24:1(15Z)/22:2(13Z,16Z)/24:1(15Z)); TG(24:1(15Z)/22:2(13Z,16Z)/18:2(9Z,12Z)); TG(24:1(15Z)/22:2(13Z,16Z)/18:3(6Z,9Z,12Z)); TG(24:1(15Z)/22:2(13Z,16Z)/20:2n6); TG(24:1(15Z)/22:2(13Z,16Z)/20:3n6); TG(24:1(15Z)/22:2(13Z,16Z)/20:4(5Z,8Z,11Z,14Z)); TG(24:1(15Z)/22:2(13Z,16Z)/22:2(13Z,16Z)); TG(24:1(15Z)/22:2(13Z,16Z)/22:4(7Z,10Z,13Z,16Z)); TG(24:1(15Z)/22:2(13Z,16Z)/22:5(4Z,7Z,10Z,13Z,16Z)); TG(24:1(15Z)/22:2(13Z,16Z)/18:3(9Z,12Z,15Z)); TG(24:1(15Z)/22:2(13Z,16Z)/18:4(6Z,9Z,12Z,15Z)); TG(24:1(15Z)/22:2(13Z,16Z)/20:4(8Z,11Z,14Z,17Z)); TG(24:1(15Z)/22:2(13Z,16Z)/20:5(5Z,8Z,11Z,14Z,17Z)); TG(24:1(15Z)/22:2(13Z,16Z)/22:5(7Z,10Z,13Z,16Z,19Z)); TG(24:1(15Z)/22:2(13Z,16Z)/22:6(4Z,7Z,10Z,13Z,16Z,19Z)); TG(24:1(15Z)/22:2(13Z,16Z)/O-18:0); TG(24:1(15Z)/22:4(7Z,10Z,13Z,16Z)/24:1(15Z)); TG(24:1(15Z)/22:4(7Z,10Z,13Z,16Z)/18:2(9Z,12Z)); TG(24:1(15Z)/22:4(7Z,10Z,13Z,16Z)/18:3(6Z,9Z,12Z)); TG(24:1(15Z)/22:4(7Z,10Z,13Z,16Z)/20:2n6); TG(24:1(15Z)/22:4(7Z,10Z,13Z,16Z)/20:3n6); TG(24:1(15Z)/22:4(7Z,10Z,13Z,16Z)/20:4(5Z,8Z,11Z,14Z)); TG(24:1(15Z)/22:4(7Z,10Z,13Z,16Z)/22:2(13Z,16Z)); TG(24:1(15Z)/22:4(7Z,10Z,13Z,16Z)/22:4(7Z,10Z,13Z,16Z)); TG(24:1(15Z)/22:4(7Z,10Z,13Z,16Z)/22:5(4Z,7Z,10Z,13Z,16Z)); TG(24:1(15Z)/22:4(7Z,10Z,13Z,16Z)/18:3(9Z,12Z,15Z)); TG(24:1(15Z)/22:4(7Z,10Z,13Z,16Z)/18:4(6Z,9Z,12Z,15Z)); TG(24:1(15Z)/22:4(7Z,10Z,13Z,16Z)/20:4(8Z,11Z,14Z,17Z)); TG(24:1(15Z)/22:4(7Z,10Z,13Z,16Z)/20:5(5Z,8Z,11Z,14Z,17Z)); TG(24:1(15Z)/22:4(7Z,10Z,13Z,16Z)/22:5(7Z,10Z,13Z,16Z,19Z)); TG(24:1(15Z)/22:4(7Z,10Z,13Z,16Z)/22:6(4Z,7Z,10Z,13Z,16Z,19Z)); TG(24:1(15Z)/22:4(7Z,10Z,13Z,16Z)/O-18:0); TG(24:1(15Z)/22:5(4Z,7Z,10Z,13Z,16Z)/24:1(15Z)); TG(24:1(15Z)/22:5(4Z,7Z,10Z,13Z,16Z)/18:2(9Z,12Z)); TG(24:1(15Z)/22:5(4Z,7Z,10Z,13Z,16Z)/18:3(6Z,9Z,12Z)); TG(24:1(15Z)/22:5(4Z,7Z,10Z,13Z,16Z)/20:2n6); TG(24:1(15Z)/22:5(4Z,7Z,10Z,13Z,16Z)/20:3n6); TG(24:1(15Z)/22:5(4Z,7Z,10Z,13Z,16Z)/20:4(5Z,8Z,11Z,14Z)); TG(24:1(15Z)/22:5(4Z,7Z,10Z,13Z,16Z)/22:2(13Z,16Z)); TG(24:1(15Z)/22:5(4Z,7Z,10Z,13Z,16Z)/22:4(7Z,10Z,13Z,16Z)); TG(24:1(15Z)/22:5(4Z,7Z,10Z,13Z,16Z)/22:5(4Z,7Z,10Z,13Z,16Z)); TG(24:1(15Z)/22:5(4Z,7Z,10Z,13Z,16Z)/18:3(9Z,12Z,15Z)); TG(24:1(15Z)/22:5(4Z,7Z,10Z,13Z,16Z)/18:4(6Z,9Z,12Z,15Z)); TG(24:1(15Z)/22:5(4Z,7Z,10Z,13Z,16Z)/20:4(8Z,11Z,14Z,17Z)); TG(24:1(15Z)/22:5(4Z,7Z,10Z,13Z,16Z)/20:5(5Z,8Z,11Z,14Z,17Z)); TG(24:1(15Z)/22:5(4Z,7Z,10Z,13Z,16Z)/22:5(7Z,10Z,13Z,16Z,19Z)); TG(24:1(15Z)/22:5(4Z,7Z,10Z,13Z,16Z)/22:6(4Z,7Z,10Z,13Z,16Z,19Z)); TG(24:1(15Z)/22:5(4Z,7Z,10Z,13Z,16Z)/O-18:0); TG(24:1(15Z)/18:3(9Z,12Z,15Z)/24:1(15Z)); TG(24:1(15Z)/18:3(9Z,12Z,15Z)/18:2(9Z,12Z)); TG(24:1(15Z)/18:3(9Z,12Z,15Z)/18:3(6Z,9Z,12Z)); TG(24:1(15Z)/18:3(9Z,12Z,15Z)/20:2n6); TG(24:1(15Z)/18:3(9Z,12Z,15Z)/20:3n6); TG(24:1(15Z)/18:3(9Z,12Z,15Z)/20:4(5Z,8Z,11Z,14Z)); TG(24:1(15Z)/18:3(9Z,12Z,15Z)/22:2(13Z,16Z)); TG(24:1(15Z)/18:3(9Z,12Z,15Z)/22:4(7Z,10Z,13Z,16Z)); TG(24:1(15Z)/18:3(9Z,12Z,15Z)/22:5(4Z,7Z,10Z,13Z,16Z)); TG(24:1(15Z)/18:3(9Z,12Z,15Z)/18:3(9Z,12Z,15Z)); TG(24:1(15Z)/18:3(9Z,12Z,15Z)/18:4(6Z,9Z,12Z,15Z)); TG(24:1(15Z)/18:3(9Z,12Z,15Z)/20:4(8Z,11Z,14Z,17Z)); TG(24:1(15Z)/18:3(9Z,12Z,15Z)/20:5(5Z,8Z,11Z,14Z,17Z)); TG(24:1(15Z)/18:3(9Z,12Z,15Z)/22:5(7Z,10Z,13Z,16Z,19Z)); TG(24:1(15Z)/18:3(9Z,12Z,15Z)/22:6(4Z,7Z,10Z,13Z,16Z,19Z)); TG(24:1(15Z)/18:3(9Z,12Z,15Z)/O-18:0); TG(24:1(15Z)/18:4(6Z,9Z,12Z,15Z)/24:1(15Z)); TG(24:1(15Z)/18:4(6Z,9Z,12Z,15Z)/18:2(9Z,12Z)); TG(24:1(15Z)/18:4(6Z,9Z,12Z,15Z)/18:3(6Z,9Z,12Z)); TG(24:1(15Z)/18:4(6Z,9Z,12Z,15Z)/20:2n6); TG(24:1(15Z)/18:4(6Z,9Z,12Z,15Z)/20:3n6); TG(24:1(15Z)/18:4(6Z,9Z,12Z,15Z)/20:4(5Z,8Z,11Z,14Z)); TG(24:1(15Z)/18:4(6Z,9Z,12Z,15Z)/22:2(13Z,16Z)); TG(24:1(15Z)/18:4(6Z,9Z,12Z,15Z)/22:4(7Z,10Z,13Z,16Z)); TG(24:1(15Z)/18:4(6Z,9Z,12Z,15Z)/22:5(4Z,7Z,10Z,13Z,16Z)); TG(24:1(15Z)/18:4(6Z,9Z,12Z,15Z)/18:3(9Z,12Z,15Z)); TG(24:1(15Z)/18:4(6Z,9Z,12Z,15Z)/18:4(6Z,9Z,12Z,15Z)); TG(24:1(15Z)/18:4(6Z,9Z,12Z,15Z)/20:4(8Z,11Z,14Z,17Z)); TG(24:1(15Z)/18:4(6Z,9Z,12Z,15Z)/20:5(5Z,8Z,11Z,14Z,17Z)); TG(24:1(15Z)/18:4(6Z,9Z,12Z,15Z)/22:5(7Z,10Z,13Z,16Z,19Z)); TG(24:1(15Z)/18:4(6Z,9Z,12Z,15Z)/22:6(4Z,7Z,10Z,13Z,16Z,19Z)); TG(24:1(15Z)/18:4(6Z,9Z,12Z,15Z)/O-18:0); TG(24:1(15Z)/20:4(8Z,11Z,14Z,17Z)/24:1(15Z)); TG(24:1(15Z)/20:4(8Z,11Z,14Z,17Z)/18:2(9Z,12Z)); TG(24:1(15Z)/20:4(8Z,11Z,14Z,17Z)/18:3(6Z,9Z,12Z)); TG(24:1(15Z)/20:4(8Z,11Z,14Z,17Z)/20:2n6); TG(24:1(15Z)/20:4(8Z,11Z,14Z,17Z)/20:3n6); TG(24:1(15Z)/20:4(8Z,11Z,14Z,17Z)/20:4(5Z,8Z,11Z,14Z)); TG(24:1(15Z)/20:4(8Z,11Z,14Z,17Z)/22:2(13Z,16Z)); TG(24:1(15Z)/20:4(8Z,11Z,14Z,17Z)/22:4(7Z,10Z,13Z,16Z)); TG(24:1(15Z)/20:4(8Z,11Z,14Z,17Z)/22:5(4Z,7Z,10Z,13Z,16Z)); TG(24:1(15Z)/20:4(8Z,11Z,14Z,17Z)/18:3(9Z,12Z,15Z)); TG(24:1(15Z)/20:4(8Z,11Z,14Z,17Z)/18:4(6Z,9Z,12Z,15Z)); TG(24:1(15Z)/20:4(8Z,11Z,14Z,17Z)/20:4(8Z,11Z,14Z,17Z)); TG(24:1(15Z)/20:4(8Z,11Z,14Z,17Z)/20:5(5Z,8Z,11Z,14Z,17Z)); TG(24:1(15Z)/20:4(8Z,11Z,14Z,17Z)/22:5(7Z,10Z,13Z,16Z,19Z)); TG(24:1(15Z)/20:4(8Z,11Z,14Z,17Z)/22:6(4Z,7Z,10Z,13Z,16Z,19Z)); TG(24:1(15Z)/20:4(8Z,11Z,14Z,17Z)/O-18:0); TG(24:1(15Z)/20:5(5Z,8Z,11Z,14Z,17Z)/24:1(15Z)); TG(24:1(15Z)/20:5(5Z,8Z,11Z,14Z,17Z)/18:2(9Z,12Z)); TG(24:1(15Z)/20:5(5Z,8Z,11Z,14Z,17Z)/18:3(6Z,9Z,12Z)); TG(24:1(15Z)/20:5(5Z,8Z,11Z,14Z,17Z)/20:2n6); TG(24:1(15Z)/20:5(5Z,8Z,11Z,14Z,17Z)/20:3n6); TG(24:1(15Z)/20:5(5Z,8Z,11Z,14Z,17Z)/20:4(5Z,8Z,11Z,14Z)); TG(24:1(15Z)/20:5(5Z,8Z,11Z,14Z,17Z)/22:2(13Z,16Z)); TG(24:1(15Z)/20:5(5Z,8Z,11Z,14Z,17Z)/22:4(7Z,10Z,13Z,16Z)); TG(24:1(15Z)/20:5(5Z,8Z,11Z,14Z,17Z)/22:5(4Z,7Z,10Z,13Z,16Z)); TG(24:1(15Z)/20:5(5Z,8Z,11Z,14Z,17Z)/18:3(9Z,12Z,15Z)); TG(24:1(15Z)/20:5(5Z,8Z,11Z,14Z,17Z)/18:4(6Z,9Z,12Z,15Z)); TG(24:1(15Z)/20:5(5Z,8Z,11Z,14Z,17Z)/20:4(8Z,11Z,14Z,17Z)); TG(24:1(15Z)/20:5(5Z,8Z,11Z,14Z,17Z)/20:5(5Z,8Z,11Z,14Z,17Z)); TG(24:1(15Z)/20:5(5Z,8Z,11Z,14Z,17Z)/22:5(7Z,10Z,13Z,16Z,19Z)); TG(24:1(15Z)/20:5(5Z,8Z,11Z,14Z,17Z)/22:6(4Z,7Z,10Z,13Z,16Z,19Z)); TG(24:1(15Z)/20:5(5Z,8Z,11Z,14Z,17Z)/O-18:0); TG(24:1(15Z)/22:5(7Z,10Z,13Z,16Z,19Z)/24:1(15Z)); TG(24:1(15Z)/22:5(7Z,10Z,13Z,16Z,19Z)/18:2(9Z,12Z)); TG(24:1(15Z)/22:5(7Z,10Z,13Z,16Z,19Z)/18:3(6Z,9Z,12Z)); TG(24:1(15Z)/22:5(7Z,10Z,13Z,16Z,19Z)/20:2n6); TG(24:1(15Z)/22:5(7Z,10Z,13Z,16Z,19Z)/20:3n6); TG(24:1(15Z)/22:5(7Z,10Z,13Z,16Z,19Z)/20:4(5Z,8Z,11Z,14Z)); TG(24:1(15Z)/22:5(7Z,10Z,13Z,16Z,19Z)/22:2(13Z,16Z)); TG(24:1(15Z)/22:5(7Z,10Z,13Z,16Z,19Z)/22:4(7Z,10Z,13Z,16Z)); TG(24:1(15Z)/22:5(7Z,10Z,13Z,16Z,19Z)/22:5(4Z,7Z,10Z,13Z,16Z)); TG(24:1(15Z)/22:5(7Z,10Z,13Z,16Z,19Z)/18:3(9Z,12Z,15Z)); TG(24:1(15Z)/22:5(7Z,10Z,13Z,16Z,19Z)/18:4(6Z,9Z,12Z,15Z)); TG(24:1(15Z)/22:5(7Z,10Z,13Z,16Z,19Z)/20:4(8Z,11Z,14Z,17Z)); TG(24:1(15Z)/22:5(7Z,10Z,13Z,16Z,19Z)/20:5(5Z,8Z,11Z,14Z,17Z)); TG(24:1(15Z)/22:5(7Z,10Z,13Z,16Z,19Z)/22:5(7Z,10Z,13Z,16Z,19Z)); TG(24:1(15Z)/22:5(7Z,10Z,13Z,16Z,19Z)/22:6(4Z,7Z,10Z,13Z,16Z,19Z)); TG(24:1(15Z)/22:5(7Z,10Z,13Z,16Z,19Z)/O-18:0); TG(24:1(15Z)/22:6(4Z,7Z,10Z,13Z,16Z,19Z)/24:1(15Z)); TG(24:1(15Z)/22:6(4Z,7Z,10Z,13Z,16Z,19Z)/18:2(9Z,12Z)); TG(24:1(15Z)/22:6(4Z,7Z,10Z,13Z,16Z,19Z)/18:3(6Z,9Z,12Z)); TG(24:1(15Z)/22:6(4Z,7Z,10Z,13Z,16Z,19Z)/20:2n6); TG(24:1(15Z)/22:6(4Z,7Z,10Z,13Z,16Z,19Z)/20:3n6); TG(24:1(15Z)/22:6(4Z,7Z,10Z,13Z,16Z,19Z)/20:4(5Z,8Z,11Z,14Z)); TG(24:1(15Z)/22:6(4Z,7Z,10Z,13Z,16Z,19Z)/22:2(13Z,16Z)); TG(24:1(15Z)/22:6(4Z,7Z,10Z,13Z,16Z,19Z)/22:4(7Z,10Z,13Z,16Z)); TG(24:1(15Z)/22:6(4Z,7Z,10Z,13Z,16Z,19Z)/22:5(4Z,7Z,10Z,13Z,16Z)); TG(24:1(15Z)/22:6(4Z,7Z,10Z,13Z,16Z,19Z)/18:3(9Z,12Z,15Z)); TG(24:1(15Z)/22:6(4Z,7Z,10Z,13Z,16Z,19Z)/18:4(6Z,9Z,12Z,15Z)); TG(24:1(15Z)/22:6(4Z,7Z,10Z,13Z,16Z,19Z)/20:4(8Z,11Z,14Z,17Z)); TG(24:1(15Z)/22:6(4Z,7Z,10Z,13Z,16Z,19Z)/20:5(5Z,8Z,11Z,14Z,17Z)); TG(24:1(15Z)/22:6(4Z,7Z,10Z,13Z,16Z,19Z)/22:5(7Z,10Z,13Z,16Z,19Z)); TG(24:1(15Z)/22:6(4Z,7Z,10Z,13Z,16Z,19Z)/22:6(4Z,7Z,10Z,13Z,16Z,19Z)); TG(24:1(15Z)/22:6(4Z,7Z,10Z,13Z,16Z,19Z)/O-18:0); TG(24:1(15Z)/O-18:0/24:1(15Z)); TG(24:1(15Z)/O-18:0/18:2(9Z,12Z)); TG(24:1(15Z)/O-18:0/18:3(6Z,9Z,12Z)); TG(24:1(15Z)/O-18:0/20:2n6); TG(24:1(15Z)/O-18:0/20:3n6); TG(24:1(15Z)/O-18:0/20:4(5Z,8Z,11Z,14Z)); TG(24:1(15Z)/O-18:0/22:2(13Z,16Z)); TG(24:1(15Z)/O-18:0/22:4(7Z,10Z,13Z,16Z)); TG(24:1(15Z)/O-18:0/22:5(4Z,7Z,10Z,13Z,16Z)); TG(24:1(15Z)/O-18:0/18:3(9Z,12Z,15Z)); TG(24:1(15Z)/O-18:0/18:4(6Z,9Z,12Z,15Z)); TG(24:1(15Z)/O-18:0/20:4(8Z,11Z,14Z,17Z)); TG(24:1(15Z)/O-18:0/20:5(5Z,8Z,11Z,14Z,17Z)); TG(24:1(15Z)/O-18:0/22:5(7Z,10Z,13Z,16Z,19Z)); TG(24:1(15Z)/O-18:0/22:6(4Z,7Z,10Z,13Z,16Z,19Z)); TG(18:2(9Z,12Z)/14:0/18:3(6Z,9Z,12Z)); TG(18:2(9Z,12Z)/14:0/20:2n6); TG(18:2(9Z,12Z)/14:0/20:3n6); TG(18:2(9Z,12Z)/14:0/22:2(13Z,16Z)); TG(18:2(9Z,12Z)/14:0/22:4(7Z,10Z,13Z,16Z)); TG(18:2(9Z,12Z)/14:0/22:5(4Z,7Z,10Z,13Z,16Z)); TG(18:2(9Z,12Z)/14:0/18:4(6Z,9Z,12Z,15Z)); TG(18:2(9Z,12Z)/14:0/20:4(8Z,11Z,14Z,17Z)); TG(18:2(9Z,12Z)/14:0/20:5(5Z,8Z,11Z,14Z,17Z)); TG(18:2(9Z,12Z)/14:0/22:5(7Z,10Z,13Z,16Z,19Z)); TG(18:2(9Z,12Z)/14:0/22:6(4Z,7Z,10Z,13Z,16Z,19Z)); TG(18:2(9Z,12Z)/14:0/O-18:0); TG(18:2(9Z,12Z)/15:0/18:2(9Z,12Z)); TG(18:2(9Z,12Z)/15:0/18:3(6Z,9Z,12Z)); TG(18:2(9Z,12Z)/15:0/20:2n6); TG(18:2(9Z,12Z)/15:0/20:3n6); TG(18:2(9Z,12Z)/15:0/20:4(5Z,8Z,11Z,14Z)); TG(18:2(9Z,12Z)/15:0/22:2(13Z,16Z)); TG(18:2(9Z,12Z)/15:0/22:4(7Z,10Z,13Z,16Z)); TG(18:2(9Z,12Z)/15:0/22:5(4Z,7Z,10Z,13Z,16Z)); TG(18:2(9Z,12Z)/15:0/18:3(9Z,12Z,15Z)); TG(18:2(9Z,12Z)/15:0/18:4(6Z,9Z,12Z,15Z)); TG(18:2(9Z,12Z)/15:0/20:4(8Z,11Z,14Z,17Z)); TG(18:2(9Z,12Z)/15:0/20:5(5Z,8Z,11Z,14Z,17Z)); TG(18:2(9Z,12Z)/15:0/22:5(7Z,10Z,13Z,16Z,19Z)); TG(18:2(9Z,12Z)/15:0/22:6(4Z,7Z,10Z,13Z,16Z,19Z)); TG(18:2(9Z,12Z)/15:0/O-18:0); TG(18:2(9Z,12Z)/16:0/18:2(9Z,12Z)); TG(18:2(9Z,12Z)/16:0/18:3(6Z,9Z,12Z)); TG(18:2(9Z,12Z)/16:0/20:3n6); TG(18:2(9Z,12Z)/16:0/20:4(5Z,8Z,11Z,14Z)); TG(18:2(9Z,12Z)/16:0/22:2(13Z,16Z)); TG(18:2(9Z,12Z)/16:0/22:4(7Z,10Z,13Z,16Z)); TG(18:2(9Z,12Z)/16:0/22:5(4Z,7Z,10Z,13Z,16Z)); TG(18:2(9Z,12Z)/16:0/18:4(6Z,9Z,12Z,15Z)); TG(18:2(9Z,12Z)/16:0/20:4(8Z,11Z,14Z,17Z)); TG(18:2(9Z,12Z)/16:0/O-18:0); TG(18:2(9Z,12Z)/18:0/18:2(9Z,12Z)); TG(18:2(9Z,12Z)/18:0/18:3(6Z,9Z,12Z)); TG(18:2(9Z,12Z)/18:0/20:2n6); TG(18:2(9Z,12Z)/18:0/20:3n6); TG(18:2(9Z,12Z)/18:0/20:4(5Z,8Z,11Z,14Z)); TG(18:2(9Z,12Z)/18:0/22:2(13Z,16Z)); TG(18:2(9Z,12Z)/18:0/22:4(7Z,10Z,13Z,16Z)); TG(18:2(9Z,12Z)/18:0/22:5(4Z,7Z,10Z,13Z,16Z)); TG(18:2(9Z,12Z)/18:0/18:4(6Z,9Z,12Z,15Z)); TG(18:2(9Z,12Z)/18:0/20:4(8Z,11Z,14Z,17Z)); TG(18:2(9Z,12Z)/18:0/20:5(5Z,8Z,11Z,14Z,17Z)); TG(18:2(9Z,12Z)/18:0/22:5(7Z,10Z,13Z,16Z,19Z)); TG(18:2(9Z,12Z)/18:0/O-18:0); TG(18:2(9Z,12Z)/20:0/18:2(9Z,12Z)); TG(18:2(9Z,12Z)/20:0/18:3(6Z,9Z,12Z)); TG(18:2(9Z,12Z)/20:0/20:2n6); TG(18:2(9Z,12Z)/20:0/20:3n6); TG(18:2(9Z,12Z)/20:0/22:2(13Z,16Z)); TG(18:2(9Z,12Z)/20:0/22:4(7Z,10Z,13Z,16Z)); TG(18:2(9Z,12Z)/20:0/22:5(4Z,7Z,10Z,13Z,16Z)); TG(18:2(9Z,12Z)/20:0/18:3(9Z,12Z,15Z)); TG(18:2(9Z,12Z)/20:0/18:4(6Z,9Z,12Z,15Z)); TG(18:2(9Z,12Z)/20:0/20:4(8Z,11Z,14Z,17Z)); TG(18:2(9Z,12Z)/20:0/20:5(5Z,8Z,11Z,14Z,17Z)); TG(18:2(9Z,12Z)/20:0/22:5(7Z,10Z,13Z,16Z,19Z)); TG(18:2(9Z,12Z)/20:0/22:6(4Z,7Z,10Z,13Z,16Z,19Z)); TG(18:2(9Z,12Z)/20:0/O-18:0); TG(18:2(9Z,12Z)/22:0/18:2(9Z,12Z)); TG(18:2(9Z,12Z)/22:0/18:3(6Z,9Z,12Z)); TG(18:2(9Z,12Z)/22:0/20:2n6); TG(18:2(9Z,12Z)/22:0/20:3n6); TG(18:2(9Z,12Z)/22:0/20:4(5Z,8Z,11Z,14Z)); TG(18:2(9Z,12Z)/22:0/22:2(13Z,16Z)); TG(18:2(9Z,12Z)/22:0/22:4(7Z,10Z,13Z,16Z)); TG(18:2(9Z,12Z)/22:0/22:5(4Z,7Z,10Z,13Z,16Z)); TG(18:2(9Z,12Z)/22:0/18:3(9Z,12Z,15Z)); TG(18:2(9Z,12Z)/22:0/18:4(6Z,9Z,12Z,15Z)); TG(18:2(9Z,12Z)/22:0/20:4(8Z,11Z,14Z,17Z)); TG(18:2(9Z,12Z)/22:0/20:5(5Z,8Z,11Z,14Z,17Z)); TG(18:2(9Z,12Z)/22:0/22:5(7Z,10Z,13Z,16Z,19Z)); TG(18:2(9Z,12Z)/22:0/22:6(4Z,7Z,10Z,13Z,16Z,19Z)); TG(18:2(9Z,12Z)/22:0/O-18:0); TG(18:2(9Z,12Z)/24:0/18:2(9Z,12Z)); TG(18:2(9Z,12Z)/24:0/18:3(6Z,9Z,12Z)); TG(18:2(9Z,12Z)/24:0/20:2n6); TG(18:2(9Z,12Z)/24:0/20:3n6); TG(18:2(9Z,12Z)/24:0/20:4(5Z,8Z,11Z,14Z)); TG(18:2(9Z,12Z)/24:0/22:2(13Z,16Z)); TG(18:2(9Z,12Z)/24:0/22:4(7Z,10Z,13Z,16Z)); TG(18:2(9Z,12Z)/24:0/22:5(4Z,7Z,10Z,13Z,16Z)); TG(18:2(9Z,12Z)/24:0/18:3(9Z,12Z,15Z)); TG(18:2(9Z,12Z)/24:0/18:4(6Z,9Z,12Z,15Z)); TG(18:2(9Z,12Z)/24:0/20:4(8Z,11Z,14Z,17Z)); TG(18:2(9Z,12Z)/24:0/20:5(5Z,8Z,11Z,14Z,17Z)); TG(18:2(9Z,12Z)/24:0/22:5(7Z,10Z,13Z,16Z,19Z)); TG(18:2(9Z,12Z)/24:0/22:6(4Z,7Z,10Z,13Z,16Z,19Z)); TG(18:2(9Z,12Z)/24:0/O-18:0); TG(18:2(9Z,12Z)/14:1(9Z)/18:2(9Z,12Z)); TG(18:2(9Z,12Z)/14:1(9Z)/18:3(6Z,9Z,12Z)); TG(18:2(9Z,12Z)/14:1(9Z)/20:2n6); TG(18:2(9Z,12Z)/14:1(9Z)/20:3n6); TG(18:2(9Z,12Z)/14:1(9Z)/20:4(5Z,8Z,11Z,14Z)); TG(18:2(9Z,12Z)/14:1(9Z)/22:2(13Z,16Z)); TG(18:2(9Z,12Z)/14:1(9Z)/22:4(7Z,10Z,13Z,16Z)); TG(18:2(9Z,12Z)/14:1(9Z)/22:5(4Z,7Z,10Z,13Z,16Z)); TG(18:2(9Z,12Z)/14:1(9Z)/18:3(9Z,12Z,15Z)); TG(18:2(9Z,12Z)/14:1(9Z)/18:4(6Z,9Z,12Z,15Z)); TG(18:2(9Z,12Z)/14:1(9Z)/20:4(8Z,11Z,14Z,17Z)); TG(18:2(9Z,12Z)/14:1(9Z)/20:5(5Z,8Z,11Z,14Z,17Z)); TG(18:2(9Z,12Z)/14:1(9Z)/22:5(7Z,10Z,13Z,16Z,19Z)); TG(18:2(9Z,12Z)/14:1(9Z)/22:6(4Z,7Z,10Z,13Z,16Z,19Z)); TG(18:2(9Z,12Z)/14:1(9Z)/O-18:0); TG(18:2(9Z,12Z)/16:1(9Z)/18:2(9Z,12Z)); TG(18:2(9Z,12Z)/16:1(9Z)/18:3(6Z,9Z,12Z)); TG(18:2(9Z,12Z)/16:1(9Z)/20:2n6); TG(18:2(9Z,12Z)/16:1(9Z)/20:3n6); TG(18:2(9Z,12Z)/16:1(9Z)/20:4(5Z,8Z,11Z,14Z)); TG(18:2(9Z,12Z)/16:1(9Z)/22:2(13Z,16Z)); TG(18:2(9Z,12Z)/16:1(9Z)/22:4(7Z,10Z,13Z,16Z)); TG(18:2(9Z,12Z)/16:1(9Z)/22:5(4Z,7Z,10Z,13Z,16Z)); TG(18:2(9Z,12Z)/16:1(9Z)/18:3(9Z,12Z,15Z)); TG(18:2(9Z,12Z)/16:1(9Z)/18:4(6Z,9Z,12Z,15Z)); TG(18:2(9Z,12Z)/16:1(9Z)/20:4(8Z,11Z,14Z,17Z)); TG(18:2(9Z,12Z)/16:1(9Z)/20:5(5Z,8Z,11Z,14Z,17Z)); TG(18:2(9Z,12Z)/16:1(9Z)/22:5(7Z,10Z,13Z,16Z,19Z)); TG(18:2(9Z,12Z)/16:1(9Z)/22:6(4Z,7Z,10Z,13Z,16Z,19Z)); TG(18:2(9Z,12Z)/16:1(9Z)/O-18:0); TG(18:2(9Z,12Z)/18:1(11Z)/18:3(6Z,9Z,12Z)); TG(18:2(9Z,12Z)/18:1(11Z)/20:2n6); TG(18:2(9Z,12Z)/18:1(11Z)/20:3n6); TG(18:2(9Z,12Z)/18:1(11Z)/22:2(13Z,16Z)); TG(18:2(9Z,12Z)/18:1(11Z)/22:4(7Z,10Z,13Z,16Z)); TG(18:2(9Z,12Z)/18:1(11Z)/22:5(4Z,7Z,10Z,13Z,16Z)); TG(18:2(9Z,12Z)/18:1(11Z)/18:3(9Z,12Z,15Z)); TG(18:2(9Z,12Z)/18:1(11Z)/18:4(6Z,9Z,12Z,15Z)); TG(18:2(9Z,12Z)/18:1(11Z)/20:4(8Z,11Z,14Z,17Z)); TG(18:2(9Z,12Z)/18:1(11Z)/20:5(5Z,8Z,11Z,14Z,17Z)); TG(18:2(9Z,12Z)/18:1(11Z)/22:5(7Z,10Z,13Z,16Z,19Z)); TG(18:2(9Z,12Z)/18:1(11Z)/22:6(4Z,7Z,10Z,13Z,16Z,19Z)); TG(18:2(9Z,12Z)/18:1(11Z)/O-18:0); TG(18:2(9Z,12Z)/18:1(9Z)/18:2(9Z,12Z)); TG(18:2(9Z,12Z)/18:1(9Z)/20:4(5Z,8Z,11Z,14Z)); TG(18:2(9Z,12Z)/18:1(9Z)/22:2(13Z,16Z)); TG(18:2(9Z,12Z)/18:1(9Z)/22:5(4Z,7Z,10Z,13Z,16Z)); TG(18:2(9Z,12Z)/18:1(9Z)/18:4(6Z,9Z,12Z,15Z)); TG(18:2(9Z,12Z)/18:1(9Z)/20:4(8Z,11Z,14Z,17Z)); TG(18:2(9Z,12Z)/18:1(9Z)/O-18:0); TG(18:2(9Z,12Z)/20:1(11Z)/18:2(9Z,12Z)); TG(18:2(9Z,12Z)/20:1(11Z)/18:3(6Z,9Z,12Z)); TG(18:2(9Z,12Z)/20:1(11Z)/20:2n6); TG(18:2(9Z,12Z)/20:1(11Z)/20:3n6); TG(18:2(9Z,12Z)/20:1(11Z)/22:2(13Z,16Z)); TG(18:2(9Z,12Z)/20:1(11Z)/22:4(7Z,10Z,13Z,16Z)); TG(18:2(9Z,12Z)/20:1(11Z)/22:5(4Z,7Z,10Z,13Z,16Z)); TG(18:2(9Z,12Z)/20:1(11Z)/18:3(9Z,12Z,15Z)); TG(18:2(9Z,12Z)/20:1(11Z)/18:4(6Z,9Z,12Z,15Z)); TG(18:2(9Z,12Z)/20:1(11Z)/20:4(8Z,11Z,14Z,17Z)); TG(18:2(9Z,12Z)/20:1(11Z)/20:5(5Z,8Z,11Z,14Z,17Z)); TG(18:2(9Z,12Z)/20:1(11Z)/22:5(7Z,10Z,13Z,16Z,19Z)); TG(18:2(9Z,12Z)/20:1(11Z)/22:6(4Z,7Z,10Z,13Z,16Z,19Z)); TG(18:2(9Z,12Z)/20:1(11Z)/O-18:0); TG(18:2(9Z,12Z)/20:3(5Z,8Z,11Z)/18:2(9Z,12Z)); TG(18:2(9Z,12Z)/20:3(5Z,8Z,11Z)/18:3(6Z,9Z,12Z)); TG(18:2(9Z,12Z)/20:3(5Z,8Z,11Z)/20:2n6); TG(18:2(9Z,12Z)/20:3(5Z,8Z,11Z)/20:3n6); TG(18:2(9Z,12Z)/20:3(5Z,8Z,11Z)/20:4(5Z,8Z,11Z,14Z)); TG(18:2(9Z,12Z)/20:3(5Z,8Z,11Z)/22:2(13Z,16Z)); TG(18:2(9Z,12Z)/20:3(5Z,8Z,11Z)/22:4(7Z,10Z,13Z,16Z)); TG(18:2(9Z,12Z)/20:3(5Z,8Z,11Z)/22:5(4Z,7Z,10Z,13Z,16Z)); TG(18:2(9Z,12Z)/20:3(5Z,8Z,11Z)/18:3(9Z,12Z,15Z)); TG(18:2(9Z,12Z)/20:3(5Z,8Z,11Z)/18:4(6Z,9Z,12Z,15Z)); TG(18:2(9Z,12Z)/20:3(5Z,8Z,11Z)/20:4(8Z,11Z,14Z,17Z)); TG(18:2(9Z,12Z)/20:3(5Z,8Z,11Z)/20:5(5Z,8Z,11Z,14Z,17Z)); TG(18:2(9Z,12Z)/20:3(5Z,8Z,11Z)/22:5(7Z,10Z,13Z,16Z,19Z)); TG(18:2(9Z,12Z)/20:3(5Z,8Z,11Z)/22:6(4Z,7Z,10Z,13Z,16Z,19Z)); TG(18:2(9Z,12Z)/20:3(5Z,8Z,11Z)/O-18:0); TG(18:2(9Z,12Z)/22:1(13Z)/18:2(9Z,12Z)); TG(18:2(9Z,12Z)/22:1(13Z)/18:3(6Z,9Z,12Z)); TG(18:2(9Z,12Z)/22:1(13Z)/20:2n6); TG(18:2(9Z,12Z)/22:1(13Z)/20:3n6); TG(18:2(9Z,12Z)/22:1(13Z)/20:4(5Z,8Z,11Z,14Z)); TG(18:2(9Z,12Z)/22:1(13Z)/22:2(13Z,16Z)); TG(18:2(9Z,12Z)/22:1(13Z)/22:4(7Z,10Z,13Z,16Z)); TG(18:2(9Z,12Z)/22:1(13Z)/22:5(4Z,7Z,10Z,13Z,16Z)); TG(18:2(9Z,12Z)/22:1(13Z)/18:3(9Z,12Z,15Z)); TG(18:2(9Z,12Z)/22:1(13Z)/18:4(6Z,9Z,12Z,15Z)); TG(18:2(9Z,12Z)/22:1(13Z)/20:4(8Z,11Z,14Z,17Z)); TG(18:2(9Z,12Z)/22:1(13Z)/20:5(5Z,8Z,11Z,14Z,17Z)); TG(18:2(9Z,12Z)/22:1(13Z)/22:5(7Z,10Z,13Z,16Z,19Z)); TG(18:2(9Z,12Z)/22:1(13Z)/22:6(4Z,7Z,10Z,13Z,16Z,19Z)); TG(18:2(9Z,12Z)/22:1(13Z)/O-18:0); TG(18:2(9Z,12Z)/24:1(15Z)/18:2(9Z,12Z)); TG(18:2(9Z,12Z)/24:1(15Z)/18:3(6Z,9Z,12Z)); TG(18:2(9Z,12Z)/24:1(15Z)/20:2n6); TG(18:2(9Z,12Z)/24:1(15Z)/20:3n6); TG(18:2(9Z,12Z)/24:1(15Z)/20:4(5Z,8Z,11Z,14Z)); TG(18:2(9Z,12Z)/24:1(15Z)/22:2(13Z,16Z)); TG(18:2(9Z,12Z)/24:1(15Z)/22:4(7Z,10Z,13Z,16Z)); TG(18:2(9Z,12Z)/24:1(15Z)/22:5(4Z,7Z,10Z,13Z,16Z)); TG(18:2(9Z,12Z)/24:1(15Z)/18:3(9Z,12Z,15Z)); TG(18:2(9Z,12Z)/24:1(15Z)/18:4(6Z,9Z,12Z,15Z)); TG(18:2(9Z,12Z)/24:1(15Z)/20:4(8Z,11Z,14Z,17Z)); TG(18:2(9Z,12Z)/24:1(15Z)/20:5(5Z,8Z,11Z,14Z,17Z)); TG(18:2(9Z,12Z)/24:1(15Z)/22:5(7Z,10Z,13Z,16Z,19Z)); TG(18:2(9Z,12Z)/24:1(15Z)/22:6(4Z,7Z,10Z,13Z,16Z,19Z)); TG(18:2(9Z,12Z)/24:1(15Z)/O-18:0); TG(18:2(9Z,12Z)/18:2(9Z,12Z)/22:2(13Z,16Z)); TG(18:2(9Z,12Z)/18:2(9Z,12Z)/22:5(4Z,7Z,10Z,13Z,16Z)); TG(18:2(9Z,12Z)/18:2(9Z,12Z)/18:4(6Z,9Z,12Z,15Z)); TG(18:2(9Z,12Z)/18:2(9Z,12Z)/20:4(8Z,11Z,14Z,17Z)); TG(18:2(9Z,12Z)/18:2(9Z,12Z)/O-18:0); TG(18:2(9Z,12Z)/18:3(6Z,9Z,12Z)/18:2(9Z,12Z)); TG(18:2(9Z,12Z)/18:3(6Z,9Z,12Z)/18:3(6Z,9Z,12Z)); TG(18:2(9Z,12Z)/18:3(6Z,9Z,12Z)/20:2n6); TG(18:2(9Z,12Z)/18:3(6Z,9Z,12Z)/20:3n6); TG(18:2(9Z,12Z)/18:3(6Z,9Z,12Z)/20:4(5Z,8Z,11Z,14Z)); TG(18:2(9Z,12Z)/18:3(6Z,9Z,12Z)/22:2(13Z,16Z)); TG(18:2(9Z,12Z)/18:3(6Z,9Z,12Z)/22:4(7Z,10Z,13Z,16Z)); TG(18:2(9Z,12Z)/18:3(6Z,9Z,12Z)/22:5(4Z,7Z,10Z,13Z,16Z)); TG(18:2(9Z,12Z)/18:3(6Z,9Z,12Z)/18:3(9Z,12Z,15Z)); TG(18:2(9Z,12Z)/18:3(6Z,9Z,12Z)/18:4(6Z,9Z,12Z,15Z)); TG(18:2(9Z,12Z)/18:3(6Z,9Z,12Z)/20:4(8Z,11Z,14Z,17Z)); TG(18:2(9Z,12Z)/18:3(6Z,9Z,12Z)/20:5(5Z,8Z,11Z,14Z,17Z)); TG(18:2(9Z,12Z)/18:3(6Z,9Z,12Z)/22:5(7Z,10Z,13Z,16Z,19Z)); TG(18:2(9Z,12Z)/18:3(6Z,9Z,12Z)/22:6(4Z,7Z,10Z,13Z,16Z,19Z)); TG(18:2(9Z,12Z)/18:3(6Z,9Z,12Z)/O-18:0); TG(18:2(9Z,12Z)/20:2n6/18:2(9Z,12Z)); TG(18:2(9Z,12Z)/20:2n6/18:3(6Z,9Z,12Z)); TG(18:2(9Z,12Z)/20:2n6/20:2n6); TG(18:2(9Z,12Z)/20:2n6/20:3n6); TG(18:2(9Z,12Z)/20:2n6/20:4(5Z,8Z,11Z,14Z)); TG(18:2(9Z,12Z)/20:2n6/22:2(13Z,16Z)); TG(18:2(9Z,12Z)/20:2n6/22:4(7Z,10Z,13Z,16Z)); TG(18:2(9Z,12Z)/20:2n6/22:5(4Z,7Z,10Z,13Z,16Z)); TG(18:2(9Z,12Z)/20:2n6/18:3(9Z,12Z,15Z)); TG(18:2(9Z,12Z)/20:2n6/18:4(6Z,9Z,12Z,15Z)); TG(18:2(9Z,12Z)/20:2n6/20:4(8Z,11Z,14Z,17Z)); TG(18:2(9Z,12Z)/20:2n6/20:5(5Z,8Z,11Z,14Z,17Z)); TG(18:2(9Z,12Z)/20:2n6/22:5(7Z,10Z,13Z,16Z,19Z)); TG(18:2(9Z,12Z)/20:2n6/22:6(4Z,7Z,10Z,13Z,16Z,19Z)); TG(18:2(9Z,12Z)/20:2n6/O-18:0); TG(18:2(9Z,12Z)/20:3n6/18:2(9Z,12Z)); TG(18:2(9Z,12Z)/20:3n6/18:3(6Z,9Z,12Z)); TG(18:2(9Z,12Z)/20:3n6/20:2n6); TG(18:2(9Z,12Z)/20:3n6/20:3n6); TG(18:2(9Z,12Z)/20:3n6/20:4(5Z,8Z,11Z,14Z)); TG(18:2(9Z,12Z)/20:3n6/22:2(13Z,16Z)); TG(18:2(9Z,12Z)/20:3n6/22:4(7Z,10Z,13Z,16Z)); TG(18:2(9Z,12Z)/20:3n6/22:5(4Z,7Z,10Z,13Z,16Z)); TG(18:2(9Z,12Z)/20:3n6/18:3(9Z,12Z,15Z)); TG(18:2(9Z,12Z)/20:3n6/18:4(6Z,9Z,12Z,15Z)); TG(18:2(9Z,12Z)/20:3n6/20:4(8Z,11Z,14Z,17Z)); TG(18:2(9Z,12Z)/20:3n6/20:5(5Z,8Z,11Z,14Z,17Z)); TG(18:2(9Z,12Z)/20:3n6/22:5(7Z,10Z,13Z,16Z,19Z)); TG(18:2(9Z,12Z)/20:3n6/22:6(4Z,7Z,10Z,13Z,16Z,19Z)); TG(18:2(9Z,12Z)/20:3n6/O-18:0); TG(18:2(9Z,12Z)/20:4(5Z,8Z,11Z,14Z)/18:2(9Z,12Z)); TG(18:2(9Z,12Z)/20:4(5Z,8Z,11Z,14Z)/18:3(6Z,9Z,12Z)); TG(18:2(9Z,12Z)/20:4(5Z,8Z,11Z,14Z)/20:2n6); TG(18:2(9Z,12Z)/20:4(5Z,8Z,11Z,14Z)/20:3n6); TG(18:2(9Z,12Z)/20:4(5Z,8Z,11Z,14Z)/22:2(13Z,16Z)); TG(18:2(9Z,12Z)/20:4(5Z,8Z,11Z,14Z)/22:4(7Z,10Z,13Z,16Z)); TG(18:2(9Z,12Z)/20:4(5Z,8Z,11Z,14Z)/22:5(4Z,7Z,10Z,13Z,16Z)); TG(18:2(9Z,12Z)/20:4(5Z,8Z,11Z,14Z)/18:3(9Z,12Z,15Z)); TG(18:2(9Z,12Z)/20:4(5Z,8Z,11Z,14Z)/18:4(6Z,9Z,12Z,15Z)); TG(18:2(9Z,12Z)/20:4(5Z,8Z,11Z,14Z)/20:4(8Z,11Z,14Z,17Z)); TG(18:2(9Z,12Z)/20:4(5Z,8Z,11Z,14Z)/20:5(5Z,8Z,11Z,14Z,17Z)); TG(18:2(9Z,12Z)/20:4(5Z,8Z,11Z,14Z)/22:5(7Z,10Z,13Z,16Z,19Z)); TG(18:2(9Z,12Z)/20:4(5Z,8Z,11Z,14Z)/22:6(4Z,7Z,10Z,13Z,16Z,19Z)); TG(18:2(9Z,12Z)/20:4(5Z,8Z,11Z,14Z)/O-18:0); TG(18:2(9Z,12Z)/22:2(13Z,16Z)/18:2(9Z,12Z)); TG(18:2(9Z,12Z)/22:2(13Z,16Z)/18:3(6Z,9Z,12Z))

Protein: Hormone-sensitive lipase (gene LIPE, UniProt Q05469, HMDBP00531, locus 19q13.2); also called HSL (part 20 of 28)